SGB_021 (petemeng/metagenomics-best-practices): ARGSYN-SUCC-PWY
Organism: an organism or community that the file does not name
4 reactions and 4 genes.

1. hydrogen-carbonate:L-glutamine amido-ligase (ADP-forming, carbamate-phosphorylating) (rxn00414_c0), EC 6.3.5.5
   H2O + 2 ATP + L-Glutamine + H2CO3 => Phosphate + 2 H+ + 2 ADP + L-Glutamate + Carbamoylphosphate  (cytosol)
   Genes: SGB_021__k141_16848_7 and SGB_021__k141_33326_1
   KEGG R00575; MetaNetX MNXR96485

2. L-Citrulline:L-aspartate ligase (AMP-forming) (rxn01434_c0), EC 6.3.4.5
   ATP + L-Aspartate + Citrulline => PPi + 2 H+ + AMP + L-Argininosuccinate  (cytosol)
   Genes: SGB_021__k141_40176_18
   MetaNetX MNXR95949

3. 2-(Nomega-L-arginino)succinate arginine-lyase (fumarate-forming) (rxn00802_c0), EC 4.3.2.1
   L-Argininosuccinate <=> Fumarate + L-Arginine  (cytosol)
   Genes: SGB_021__k141_23348_6
   MetaNetX MNXR95948

4. rxn07456 (rxn07456_c0), EC 6.3.5.5
   NH3 + 2 ATP + H2CO3 => Phosphate + 2 H+ + 2 ADP + Carbamoylphosphate  (cytosol)
   Genes: SGB_021__k141_16848_7 and SGB_021__k141_33326_1
   KEGG R07641; MetaNetX MNXR96486

Genes: SGB_021__k141_16848_7, SGB_021__k141_33326_1, SGB_021__k141_23348_6, SGB_021__k141_40176_18